heterolactic fermentation in an organism or community that the file does not name
Subsystem of MGYG000309618.gff (ParkinsonLab/ChickenGIT_modeling), a genome-scale metabolic model of an organism or community that the file does not name. It holds 29 reactions and 6 genes.

- ADP + H+ + Phosphoenolpyruvate -> ATP + Pyruvate in the cytosol. ATP:pyruvate 2-O-phosphotransferase (EC 2.7.1.40), encoded by MGYG000309618_19_3958_2576.
- Phosphate + Acetyl-CoA <-> CoA + Acetylphosphate in the cytosol. acetyl-CoA:phosphate acetyltransferase (EC 2.3.1.8), encoded by MGYG000309618_21_15661_16635.
- H+ + Phosphoenolpyruvate + GDP -> Pyruvate + GTP in the cytosol. GTP:pyruvate 2-O-phosphotransferase (EC 2.7.1.40), encoded by MGYG000309618_19_3958_2576.
- H+ + Phosphoenolpyruvate + CDP -> Pyruvate + CTP in the cytosol. CTP:pyruvate 2-O-phosphotransferase (EC 2.7.1.40), encoded by MGYG000309618_19_3958_2576.
- H+ + Phosphoenolpyruvate + UDP -> Pyruvate + UTP in the cytosol. UTP:pyruvate 2-O-phosphotransferase (EC 2.7.1.40), encoded by MGYG000309618_19_3958_2576.
- H+ + Phosphoenolpyruvate + IDP -> Pyruvate + ITP in the cytosol. ITP:pyruvate 2-O-phosphotransferase (EC 2.7.1.40), encoded by MGYG000309618_19_3958_2576.
- NAD + Ethanol <-> H+ + NADH + Acetaldehyde in the cytosol. Ethanol:NAD+ oxidoreductase (EC 1.1.1.1), encoded by MGYG000309618_13_15826_16908.
- NAD + Glycerol <-> H+ + NADH + D-Glyceraldehyde in the cytosol. Glycerol:NAD+ oxidoreductase (EC 1.1.1.1), encoded by MGYG000309618_13_15826_16908.
- Phosphate + NAD + Glyceraldehyde3-phosphate <-> H+ + NADH + 1,3-Bisphospho-D-glycerate in the cytosol. D-Glyceraldehyde-3-phosphate:NAD+ oxidoreductase(phosphorylating) (EC 1.2.1.12), encoded by MGYG000309618_1_127517_126558.
- ATP + 3-Phosphoglycerate <-> ADP + 1,3-Bisphospho-D-glycerate in the cytosol. ATP:3-phospho-D-glycerate 1-phosphotransferase (EC 2.7.2.3), encoded by MGYG000309618_2_4415_2475.
- H+ + Phosphoenolpyruvate + dADP -> Pyruvate + dATP in the cytosol. dATP:pyruvate 2-O-phosphotransferase (EC 2.7.1.40), encoded by MGYG000309618_19_3958_2576.
- 2-Phospho-D-glycerate <-> 3-Phosphoglycerate in the cytosol. 2-Phospho-D-glycerate 2,3-phosphomutase (EC 5.4.2.12), encoded by MGYG000309618_1_3116_1731.
- H+ + Phosphoenolpyruvate + dGDP -> Pyruvate + dGTP in the cytosol. dGTP:pyruvate 2-O-phosphotransferase (EC 2.7.1.40), encoded by MGYG000309618_19_3958_2576.
- NAD + Retinol <-> H+ + NADH + Retinal in the cytosol. Retinol:NAD+ oxidoreductase (EC 1.1.1.1), encoded by MGYG000309618_13_15826_16908.
- H+ + Phosphoenolpyruvate + NDP -> Pyruvate + NTP in the cytosol. NTP:pyruvate O2-phosphotransferase (EC 2.7.1.40), encoded by MGYG000309618_19_3958_2576.
- H+ + NADH + Propanal <-> NAD + Optal in the cytosol. Propane-1,3-diol:NAD+ 1-oxidoreductase (EC 1.1.1.202), encoded by MGYG000309618_13_15826_16908.
- NAD + 2-phenylethanol <-> H+ + NADH + alpha-Tolualdehyde in the cytosol. Phenylethylalcohol:NAD+ oxidoreductase (EC 1.1.1.1), encoded by MGYG000309618_13_15826_16908.
- NAD + Tyrosol <-> H+ + NADH + 4-Hydroxyphenylacetaldehyde in the cytosol. 4-Hydroxyphenylethanol:NAD+ oxidoreductase (EC 1.1.1.1), encoded by MGYG000309618_13_15826_16908.
- NAD + 5beta-Cholestane-3alpha,7alpha,26-triol <-> H+ + NADH + 3alpha,7alpha-Dihydroxy-5beta-cholestan-26-al in the cytosol. rxn03282 (EC 1.1.1.1), encoded by MGYG000309618_13_15826_16908.
- NAD + 3,4-Dihydroxyphenylethyleneglycol <-> H+ + NADH + 3,4-Dihydroxymandelaldehyde in the cytosol. 3,4-Dihydroxyphenylethyleneglycol:NAD+ oxidoreductase (EC 1.1.1.1), encoded by MGYG000309618_13_15826_16908.
- NAD + Isoamyl alcohol <-> H+ + NADH + 3-Methylbutanal in the cytosol. 3-Methylbutanol:NAD(P) oxidoreductase (EC 1.1.1.1), encoded by MGYG000309618_13_15826_16908.
- NAD + 1-Naphthalenemethanol <-> H+ + NADH + 1-Naphthaldehyde in the cytosol. 1-hydroxymethylnaphthalene:NAD+ oxidoreductase (EC 1.1.1.1), encoded by MGYG000309618_13_15826_16908.
- NAD + (2-Naphthyl)methanol <-> H+ + NADH + 2-Naphthaldehyde in the cytosol. (2-naphthyl)methanol:NAD+ oxidoreductase (EC 1.1.1.1), encoded by MGYG000309618_13_15826_16908.
- H+ + NADH + Chloral hydrate -> H2O + NAD + Trichloroethanol in the cytosol. Trichloroethanol:NAD+ oxidoreductase (EC 1.1.1.1), encoded by MGYG000309618_13_15826_16908.
- H+ + NADH + Aldophosphamide <-> NAD + Alcophosphamide in the cytosol. alcophosphamide:NAD+ oxidoreductase (EC 1.1.1.1), encoded by MGYG000309618_13_15826_16908.
- NAD + 2-Phenyl-1,3-propanediol monocarbamate <-> H+ + NADH + 3-Carbamoyl-2-phenylpropionaldehyde in the cytosol. 2-phenyl-1,3-propanediol monocarbamate:NAD+ oxidoreductase (EC 1.1.1.1), encoded by MGYG000309618_13_15826_16908.
- NAD + 4-Hydroxy-5-phenyltetrahydro-1,3-oxazin-2-one <-> H+ + NADH + 5-Phenyl-1,3-oxazinane-2,4-dione in the cytosol. 4-hydroxy-5-phenyltetrahydro-1,3-oxazin-2-one:NAD+ oxidoreductase (EC 1.1.1.1), encoded by MGYG000309618_13_15826_16908.
- NAD + trans-3-Chloro-2-propene-1-ol <-> H+ + NADH + 3-Chloroallyl aldehyde in the cytosol. trans-3-Chloro-2-propene-1-ol:NAD+ oxidoreductase (EC 1.1.1.1), encoded by MGYG000309618_13_15826_16908.
- NAD + cis-3-Chloro-2-propene-1-ol <-> H+ + NADH + cis-3-Chloroallyl aldehyde in the cytosol. cis-3-Chloro-2-propene-1-ol:NAD+ oxidoreductase (EC 1.1.1.1), encoded by MGYG000309618_13_15826_16908.